Prevotella_SEED_model (itsamit/BovineGut): Pyruvate metabolism
Organism: an organism or community that the file does not name
6 reactions and 11 genes.
The model file names no subsystems; reactions are grouped by the subsystem or pathway that their identifiers have in BiGG, VMH, KEGG or MetaCyc, so a group may be only a fragment of its pathway.

reaction | equation | compartment | EC | gene rule | PMID
oxaloacetate carboxy lyase pyruvate forming | Oxaloacetate + H+ => CO2 + Pyruvate | cytosol_0 | 1.1.1.38, 1.1.1.40, 4.1.1.112 | fig|6666666.670881.peg.1733 | -
ATP:pyruvate,water phosphotransferase | H2O + ATP + Pyruvate => Phosphate + AMP + Phosphoenolpyruvate + 3 H+ | cytosol_0 | 2.7.9.2 | fig|6666666.670881.peg.2180 | -
ATP pyruvate phosphate phosphotransferase | ATP + Phosphate + Pyruvate <=> PPi + AMP + Phosphoenolpyruvate + 2 H+ | cytosol_0 | 2.7.9.1 | fig|6666666.670881.peg.1590 | -
Acetyl-CoA:formate C-acetyltransferase | Acetyl-CoA + Formate <=> CoA + Pyruvate | cytosol_0 | 2.3.1.54 | fig|6666666.670881.peg.1312 or fig|6666666.670881.peg.1615 or fig|6666666.670881.peg.134 or fig|6666666.670881.peg.1313 or fig|6666666.670881.peg.1614 | -
(S)-Malate:NADP+ oxidoreductase(oxaloacetate-decarboxylating) | NADP + L-Malate => NADPH + CO2 + Pyruvate | cytosol_0 | 1.1.1.40 | fig|6666666.670881.peg.1281 or fig|6666666.670881.peg.1282 | -
S lactate acetaldehyde lyase formate forming | L-Lactate <=> Formate + Acetaldehyde | cytosol_0 | 4.1.2.36 | fig|6666666.670881.peg.2600 | -